KBase model GCF_000305935.1: Phenylalanine, tyrosine and tryptophan biosynthesis
Organism: Thermacetogenium phaeum DSM 12270
17 reactions and 18 genes.
The model file names no subsystems; reactions are grouped by the subsystem or pathway that their identifiers have in BiGG, VMH, KEGG or MetaCyc, so a group may be only a fragment of its pathway.

reaction | equation | compartment | EC | gene rule | PMID
ATP:shikimate 3-phosphotransferase | ATP + Shikimate <=> ADP + H+ + 3-phosphoshikimate | cytosol | 2.7.1.71 | TPH_RS08325 | -
Phosphoenolpyruvate:3-phosphoshikimate 5-O-(1-carboxyvinyl)-transferase | Phosphoenolpyruvate + 3-phosphoshikimate <=> Phosphate + 5-O--1-Carboxyvinyl-3-phosphoshikimate | cytosol | 2.5.1.19 | TPH_RS07845 | -
5-O-(1-Carboxyvinyl)-3-phosphoshikimate phosphate-lyase (chorismate-forming) | 5-O--1-Carboxyvinyl-3-phosphoshikimate => Phosphate + Chorismate | cytosol | 4.2.3.5 | TPH_RS08330 | -
Chorismate pyruvate-lyase (amino-accepting) | L-Glutamine + Chorismate => Pyruvate + L-Glutamate + H+ + Anthranilate | cytosol | 4.1.3.27 | TPH_RS13170 and TPH_RS10205 | -
N-(5-Phospho-D-ribosyl)anthranilate:pyrophosphate phosphoribosyl-transferase | Anthranilate + PRPP => PPi + H+ + N-5-phosphoribosyl-anthranilate | cytosol | 2.4.2.18 | TPH_RS13165 | -
N-(5-Phospho-beta-D-ribosyl)anthranilate ketol-isomerase | N-5-phosphoribosyl-anthranilate <=> 1-(2-carboxyphenylamino)-1-deoxyribulose 5-phosphate | cytosol | 5.3.1.24 | TPH_RS13155 | -
1-(2-Carboxyphenylamino)-1-deoxy-D-ribulose-5-phosphate carboxy-lyase(cyclizing) | H+ + 1-(2-carboxyphenylamino)-1-deoxyribulose 5-phosphate => H2O + CO2 + Indoleglycerol phosphate | cytosol | 4.1.1.48 | TPH_RS13160 | -
(1S,2R)-1-C-(indol-3-yl)glycerol 3-phosphate D-glyceraldehyde-3-phosphate-lyase | Indoleglycerol phosphate <=> Glyceraldehyde3-phosphate + indol | cytosol | 4.1.2.8, 4.2.1.20 | TPH_RS13145 and TPH_RS13150 | -
L-serine hydro-lyase (adding indole; L-tryptophan-forming) | L-Serine + indol => H2O + L-Tryptophan | cytosol | 4.2.1.122, 4.2.1.20 | TPH_RS13145 and TPH_RS13150 | -
Chorismate pyruvatemutase | Chorismate => Prephenate | cytosol | 5.4.99.5 | TPH_RS07860 | -
prephenate hydro-lyase (decarboxylating; phenylpyruvate-forming) | H+ + Prephenate => H2O + CO2 + Phenylpyruvate | cytosol | 4.2.1.51, 4.2.1.91 | TPH_RS13255 | -
Prephenate:NAD+ oxidoreductase(decarboxylating) | NAD + Prephenate => NADH + CO2 + p-hydroxyphenylpyruvate | cytosol | 1.3.1.12 | - | -
chorismate pyruvate-lyase (amino-accepting; anthranilate-forming) | NH3 + Chorismate => H2O + Pyruvate + H+ + Anthranilate | cytosol | 4.1.3.27 | TPH_RS13170 and TPH_RS10205 | -
Shikimate:NADP+ 3-oxidoreductase | NADP + Shikimate <=> NADPH + H+ + 3-Dehydroshikimate | cytosol | 1.1.1.25, 1.1.1.282 | TPH_RS08335 | -
Phosphoenolpyruvate:D-erythrose-4-phosphate C-(1-carboxyvinyl)transferase (phosphate hydrolysing, 2-carboxy-2-oxoethyl-forming) | H2O + Phosphoenolpyruvate + D-Erythrose4-phosphate => Phosphate + DAHP | cytosol | 2.5.1.54, 4.1.2.15 | TPH_RS04760 and TPH_RS07850 and TPH_RS13250 | -
2-Dehydro-3-deoxy-D-arabino-heptonate 7-phosphate phosphate-lyase (cyclyzing) | DAHP => Phosphate + 5-Dehydroquinate | cytosol | 4.2.3.4 | TPH_RS08320 | -
3-Dehydroquinate hydro-lyase | 5-Dehydroquinate => H2O + 3-Dehydroshikimate | cytosol | 4.2.1.10 | TPH_RS08235 | -

Genes: TPH_RS13145, TPH_RS13150, TPH_RS08325, TPH_RS08320, TPH_RS13170, TPH_RS10205, TPH_RS07860, TPH_RS08335, TPH_RS13255, TPH_RS08330, TPH_RS13155, TPH_RS13165, TPH_RS07845, TPH_RS08235, TPH_RS04760, TPH_RS07850, TPH_RS13250, TPH_RS13160